biotin biosynthesis I in Clostridium phoceensis
Subsystem of 1650661.0 (lanl/friendlyNets), a genome-scale metabolic model of Clostridium phoceensis. It holds 10 reactions and 4 genes.
The model file names no subsystems; reactions are grouped by the subsystem or pathway that their identifiers have in BiGG, VMH, KEGG or MetaCyc, so a group may be only a fragment of its pathway.

1. biotin synthase (rxn17731_c0), EC 2.8.1.6
   Dethiobiotin + 2 S-Adenosyl-L-methionine + L-Cysteine -> L-Alanine + 2 L-Methionine + BIOT + 2 5'-Deoxyadenosine  (cytosol)
   Genes: WP_187120330.1

2. rxn41452_c0, EC 2.1.1.197
   S-Adenosyl-L-methionine + Malonyl-acyl-carrierprotein- -> S-Adenosyl-homocysteine + Malonyl-acp-methyl-ester  (cytosol)

3. 3-oxo-glutaryl-[acp] methyl ester synthase (rxn47768_c0)
   Malonyl-acp-methyl-ester + Malonyl-acyl-carrierprotein- <-> CO2 + ACP + 3-Ketoglutaryl-ACP-methyl-ester  (cytosol)
   Genes: WP_050622961.1

4. 3-oxo-glutaryl-[acp] methyl ester reductase (rxn21857_c0), EC 1.1.1.100
   3-Ketoglutaryl-ACP-methyl-ester + NADPH + H+ <-> 3-Hydroxyglutaryl-ACP-methyl-ester + NADP  (cytosol)
   Genes: WP_050622962.1

5. RXN-11477 (rxn21858_c0), EC 4.2.1.59
   3-Hydroxyglutaryl-ACP-methyl-ester -> Enoylglutaryl-ACP-methyl-esters + H2O  (cytosol)
   Genes: WP_050622960.1

6. RXN-11478 (rxn21859_c0), EC 1.3.1.10
   NADPH + H+ + Enoylglutaryl-ACP-methyl-esters -> Glutaryl-ACP-methyl-esters + NADP  (cytosol)

7. RXN-11479 (rxn21860_c0), EC 2.3.1.41
   Malonyl-acyl-carrierprotein- + Glutaryl-ACP-methyl-esters -> CO2 + ACP + 3-Ketopimeloyl-ACP-methyl-esters  (cytosol)

8. 3-oxo-pimeloyl-[acp] methyl ester reductase (rxn21861_c0), EC 1.1.1.100
   3-Ketopimeloyl-ACP-methyl-esters + NADPH + H+ <-> NADP + 3-hydroxypimeloyl-ACP-methyl-esters  (cytosol)
   Genes: WP_050622962.1

9. RXN-11481 (rxn21862_c0), EC 4.2.1.59
   3-hydroxypimeloyl-ACP-methyl-esters -> Enoylpimeloyl-ACP-methyl-esters + H2O  (cytosol)
   Genes: WP_050622960.1

10. RXN-11482 (rxn21863_c0), EC 1.3.1.10
   NADPH + H+ + Enoylpimeloyl-ACP-methyl-esters -> NADP + O-[S-(6-methoxycarbonylhexanoyl)pantetheine-4'-phosphoryl]-L-serine(1-) residue  (cytosol)